De Novo Triacylglycerol Biosynthesis TG(8:0/a-15:0/i-16:0) (SMP0037422, PW038325)

Organism: Homo sapiens
Category: Metabolic

Steps
1. NADH + Dihydroxyacetone phosphate + Hydrogen Ion => NAD + Glycerol 3-phosphate; catalyst: Glycerol-3-phosphate dehydrogenase [NAD(+)], cytoplasmic (GPD1)
2. Octanoyl-CoA + Glycerol 3-phosphate => Coenzyme A + LPA(8:0/0:0); catalyst: Glycerol-3-phosphate acyltransferase 1, mitochondrial (GPAM)
3. LPA(8:0/0:0) + Anteisopentadecanoyl-CoA => Coenzyme A + PA(8:0/a-15:0); catalyst: 1-acyl-sn-glycerol-3-phosphate acyltransferase alpha (AGPAT1)
4. Water + PA(8:0/a-15:0) => DG(8:0/a-15:0/0:0) + Phosphate; catalyst: Phosphatidate phosphatase LPIN1 (LPIN1)
5. Isohexadecanoyl-CoA + DG(8:0/a-15:0/0:0) => Coenzyme A + TG(8:0/a-15:0/i-16:0); catalyst: Diacylglycerol O-acyltransferase 1 (DGAT1)

Linked pathways
Glycolysis via Dihydroxyacetone phosphate

Proteins
Glycerol-3-phosphate acyltransferase 1, mitochondrial (GPAM, Q9HCL2); Glycerol-3-phosphate dehydrogenase [NAD(+)], cytoplasmic (GPD1, P21695); 1-acyl-sn-glycerol-3-phosphate acyltransferase alpha (AGPAT1, Q99943); Diacylglycerol O-acyltransferase 1 (DGAT1, O75907); Phosphatidate phosphatase LPIN1 (LPIN1, Q14693)

Metabolites
Anteisopentadecanoyl-CoA; Coenzyme A; DG(8:0/a-15:0/0:0); Dihydroxyacetone phosphate; Glycerol 3-phosphate; Hydrogen Ion; Isohexadecanoyl-CoA; LPA(8:0/0:0); NAD; NADH; Octanoyl-CoA; PA(8:0/a-15:0); Phosphate; TG(8:0/a-15:0/i-16:0); Water

Description
A triglyceride (TG, triacylglycerol, TAG, or triacylglyceride) is an ester derived from glycerol and three fatty acids. Triglycerides are the main constituents of body fat in humans and other animals, as well as vegetable fat. They are also present in the blood to enable the bidirectional transference of adipose fat and blood glucose from the liver, and are a major component of human skin oils. (Wikipedia) De novo biosynthesis of triglycerides is also known as the phosphatidic acid pathway, and it is mainly associated with the liver and adipose tissue. All membrane-localized enzymes are coloured dark green in the image. First, dihydroxyacetone phosphate (or glycerone phosphate) from glycolysis is used by the cytosolic enzyme glycerol-3-phosphate dehydrogenase [NAD(+)] to synthesize sn-glycerol 3-phosphate. Second, the mitochondrial outer membrane enzyme glycerol-3-phosphate acyltransferase esterifies an acyl-group to the sn-1 position of sn-glycerol 3-phosphate to form 1-acyl-sn-glycerol 3-phosphate (lysophosphatidic acid or LPA). The next three steps are localized to the endoplasmic reticulum membrane. The enzyme 1-acyl-sn-glycerol-3-phosphate acyltransferase converts LPA into phosphatidic acid (1,2-diacyl-sn-glycerol 3-phosphate) by esterifying an acyl-group to the sn-2 position of the glycerol backbone. Next, magnesium-dependent phosphatidate phosphatase catalyzes the conversion of phosphatidic acid into diacylglycerol. Last, the enzyme diacylglycerol O-acyltransferase synthesizes triacylglycerol from diacylglycerol and a fatty acyl-CoA.

References
PMID 18238778, PMID 21873652, PMID 16214399, PMID 8944226, PMID 24549054, PMID 7772607, PMID 14702039, PMID 17974005